P3_E8 (Mvgnu/glyclact), a genome-scale metabolic model of an organism or community that the file does not name: subsystems with one or two reactions
The model file names no subsystems; reactions are grouped by the subsystem or pathway that their identifiers have in BiGG, VMH, KEGG or MetaCyc, so a group may be only a fragment of its pathway.

1 2 Propanediol Catabolism
- (R)-Propane-1,2-diol -> H2O + Propanal in the cytosol. R Propane 1 2 diol dehydratase, no gene assigned.

Alternate Carbon and Nitrogen source, D Amino acids Metabolism
- 1-Pyrroline-2-carboxylate + 2 H+ + NADPH -> NADP+ + L-Proline in the cytosol. Delta1 piperideine 2 carboxylate reductase, encoded by PINHENFL_03982.
- FAD + H2O + D-Ornithine -> 5-Amino-2-oxopentanoate + FADH2 + Ammonium in the cytosol. D Amino acid dehydrogenase  orn D, no gene assigned.

Benzoate degradation
- CoA + 3-Oxoadipyl-CoA -> Acetyl-CoA + Succinyl-CoA in the cytosol. 3-oxoadipyl-CoA thiolase (EC 2.3.1.16, 2.3.1.174), encoded by PINHENFL_00169.
- 4-Carboxymuconolactone + H+ -> 5-Oxo-4,5-dihydrofuran-2-acetate + CO2 in the cytosol. 4 carboxymuconolactone decarboxylase (EC 4.1.1.44), encoded by PINHENFL_00375.

Urea cycle and metabolism of amino groups
- 4-Aminobutanal + H2O + NADP+ <-> 4-Aminobutanoate + 2 H+ + NADPH in the cytosol. 4-Aminobutyraldehyde:NAD+ oxidoreductase (EC 1.2.1.3), encoded by PINHENFL_00474.

PHB byosynthesis
- Acetoacetyl-CoA + H+ + NADPH <-> (R)-3-Hydroxybutyryl-CoA + NADP+ in the cytosol. Acetoacetyl CoA reductase (EC 1.1.1.36), no gene assigned.

Riboflavin metabolism
- FMN C17H19N4O9P + H2O -> Phosphate + Riboflavin C17H20N4O6 in the cytosol. Acid phosphatase (FMN) (EC 3.1.3.102, 3.1.3.2), encoded by PINHENFL_01839 or PINHENFL_02116 or PINHENFL_02704 or PINHENFL_03022.

Selenoamino acid metabolism
- ATP + H+ + Selenate -> Adenylylselenate + Diphosphate in the cytosol. Selenate adenylyltransferase (EC 2.7.7.4), no gene assigned.
- Adenylylselenate + ATP -> 3'-Phosphoadenylylselenate + ADP + H+ in the cytosol. Adenylyl-selenate kinase (EC 2.7.1.25), no gene assigned.

Coenzymes and prosthetic groups
- 5-amino-1-(5-phospho-D-ribosyl)imidazole + H2O -> 4-Amino-5-hydroxymethyl-2-methylpyrimidine + Glycolaldehyde + 0.5 O2 + Phosphate in the cytosol. 4 amino 5 hydroxymethyl 2 methylpyrimidine synthetase, encoded by PINHENFL_01954 or PINHENFL_03692.

IMP Biosynthesis
- 5-amino-1-(5-phospho-D-ribosyl)imidazole + CO2 <-> 5-amino-1-(5-phospho-D-ribosyl)imidazole-4-carboxylate + H+ in the cytosol. Phosphoribosylaminoimidazole carboxylase (EC 4.1.1.21), encoded by PINHENFL_00346.

beta-Alanine metabolism
- L-Carnosine + H2O -> Beta-Alanine + L-Histidine in the cytosol. Nalpha-(beta-alanyl)-L-histidine hydrolase IR, encoded by PINHENFL_01379 or PINHENFL_04448.
- Beta-Alanine + Pyruvate <-> L-Alanine + Malonate semialdehyde in the cytosol. B alanine pyruvate aminotransferase (EC 2.6.1.18), encoded by PINHENFL_00446.

Alternate Carbon and Nitrogen source, Nucleotide Metabolism
- 3-Ureidoisobutyrate + H2O + 2 H+ -> L-3-Amino-isobutanoate + CO2 + Ammonium in the cytosol. Beta ureidopropionase, encoded by PINHENFL_02979.

ROS Detoxification
- 2 Hydrogen peroxide -> 2 H2O + O2 in the cytosol. Catalase (EC 1.11.1.21, 1.11.1.6), encoded by PINHENFL_01243 or PINHENFL_02568.
- 2 H+ + 2 Superoxide anion -> Hydrogen peroxide + O2 in the cytosol. Superoxide dismutase (EC 1.15.1.1), encoded by PINHENFL_02205.

Glycerolipid Synthesis
- CDP-Diacylglycerol Hp specific + H2O -> CMP + 2 H+ + Phosphatidic acid Hp specific in the cytosol. CDAPPA HP (EC 3.6.1.26), encoded by PINHENFL_03474.
- CTP + H+ + Phosphatidic acid Hp specific <-> CDP-Diacylglycerol Hp specific + Diphosphate in the cytosol. DASYN HP (EC 2.7.7.41), no gene assigned.

Cell Envelope Biosynthesis, Cellulose Metabolism
- H2O [cytosol] + 4 UDPglucose [cytosol] -> Cellulose (n=4 repeating units) [periplasm] + 4 H+ [cytosol] + 4 UDP [cytosol]. Cellulose synthase  UDP forming, encoded by PINHENFL_02161 and PINHENFL_02162 and PINHENFL_02163.
- Cellulose (n=4 repeating units) + H2O -> 2 Cellobiose in the periplasm. Endo 1 4 D glucanase cellolose, encoded by PINHENFL_02166.

PEP-dependent transporter
- Cellobiose [extracellular space] + 2 H+ [cytosol] + Phosphoenolpyruvate [cytosol] -> Cellobiose 6 phosphate C12H21O14P [cytosol] + Pyruvate [cytosol]. CELLBpts_2, encoded by PINHENFL_03069 or PINHENFL_03070.
- L-fuculose [extracellular space] + Phosphoenolpyruvate [cytosol] -> L-Fuculose 1-phosphate [cytosol] + Pyruvate [cytosol]. FUCpts, no gene assigned.

Galactose metabolism
- CTP + D-Tagatose 6-phosphate -> CDP + H+ + D-Tagatose 1,6-biphosphate in the cytosol. CT6PT, encoded by PINHENFL_01203.
- D-Tagatose 6-phosphate + UTP -> H+ + D-Tagatose 1,6-biphosphate + UDP in the cytosol. UT6PT, encoded by PINHENFL_01203.

Sulfite metabolism
- Hydrogen cyanide + Thiosulfate -> H+ + Sulfite + Thiocyanate in the cytosol. Cyanide sulfurtransferase (EC 2.8.1.1), encoded by PINHENFL_03289 or PINHENFL_03487 or PINHENFL_03871.

Membrane bioenergetics
- 4 H+ [cytosol] + Menaquinol 7 [cytosol] + 0.5 O2 [cytosol] -> H2O [cytosol] + 4 H+ [extracellular space] + Menaquinone 7 [cytosol]. Menauinol oxidase  72 protons, no gene assigned.
- FMN C17H19N4O9P + H+ + NADPH -> Flavin mononucleotide reduced C17H21N4O9P + NADP+ in the cytosol. FMN reductase  NADPH dependent, encoded by PINHENFL_00813.

Alternate Carbon and Nitrogen source, Ectoine Metabolism
- L-2,4-Diaminobutanoate + 2-Oxoglutarate + H+ <-> L-Aspartate 4-semialdehyde + L-Glutamate in the cytosol. DABA aminotransferase, encoded by PINHENFL_00579.

Folate biosynthesis
- 4-aminobenzoate-glutamate + H2O + H+ <-> 4-Aminobenzoate + D-Glutamate in the cytosol. DACL, no gene assigned.

One carbon pool by folate
- 7,8-Dihydrofolate + H+ + NADH -> NAD+ + 5,6,7,8-Tetrahydrofolate in the cytosol. Dihydrofolate reductase (NAD+) (EC 1.5.1.3), no gene assigned.

Inositol Metabolism
- D-2,3-Diketo 4-deoxy-epi-inositol + H2O -> 2-Deoxy-5-keto-D-gluconic acid + H+ in the cytosol. D-2,3-Diketo 4-deoxy-epi-inositol dehydratase (EC 3.7.1), encoded by PINHENFL_03875 and PINHENFL_03878.
- CoA + Malonate semialdehyde + NAD+ -> Acetyl-CoA + CO2 + NADH in the cytosol. Methylmalonate-semialdehyde dehydrogenase (malonic semialdehyde) (EC 1.2.1.18, 1.2.1.27), encoded by PINHENFL_03879.

Methionine Salvage
- 2,3-diketo-5-methylthio-1-phosphopentane + H2O -> 1,2-Dihydroxy-5-(methylthio)pent-1-en-3-one + Phosphate in the cytosol. Enolase-phosphatase E1 (EC 3.1.3.77), encoded by PINHENFL_02572.

Methane metabolism
- Formate + NAD+ -> CO2 + NADH in the cytosol. Formate dehydrogenase (EC 1.2.1.2), encoded by PINHENFL_02208 or PINHENFL_02214 or PINHENFL_03568 or PINHENFL_04383.

Cholesterol metabolism
- Farnesyl diphosphate + Isopentenyl diphosphate -> Geranylgeranyl diphosphate + Diphosphate in the cytosol. Farnesyltranstransferase (EC 2.5.1.29), encoded by PINHENFL_02909.

Vitamin B12 and protoheme metabolism
- Adenosyl cobinamide + GTP <-> Adenosyl cobinamide phosphate + GDP + H+ in the cytosol. GDOCBIK, no gene assigned.

Membrane Metabolism
- 5 L Glutamyl L alanine -> 5-Oxoproline + L-Alanine in the cytosol. GGLUCT2, no gene assigned.

Putative Transporters
- D-Glucarate [extracellular space] + H+ [extracellular space] -> D-Glucarate [cytosol] + H+ [cytosol]. D-glucarate transport via proton symport, reversible, encoded by PINHENFL_04421.

Calvin cycle/Pentose phosphate pathway
- (R)-S-Lactoylglutathione <-> Reduced glutathione + Methylglyoxal in the cytosol. Glyoxalase I; Ni-dependent (EC 4.4.1.5), encoded by PINHENFL_04905.

Glutathione metabolism
- 2 Reduced glutathione + Hydrogen peroxide -> Oxidized glutathione + 2 H2O in the cytosol. Glutathione peridoxase (EC 1.11.1.9), encoded by PINHENFL_03770 or PINHENFL_04393.
- 5-Oxoproline + ATP + 2 H2O -> ADP + L-Glutamate + H+ + Phosphate in the cytosol. 5-Oxoproline amidohydrolase (ATP-hydrolysing) (ir) (EC 3.5.2.9), encoded by PINHENFL_04576 or (PINHENFL_04576 and PINHENFL_04577).

Nitrite metabolism
- 2 H+ + Hydroxylamine + NADH <-> H2O + NAD+ + Ammonium in the cytosol. Hydroxylamine reductase (EC 1.7.1.10, 1.7.99.1), encoded by PINHENFL_01261.

Diffusion
- Bicarbonate [extracellular space] <-> Bicarbonate [cytosol]. HCO3t, no gene assigned.

Terpenoid backbone biosynthesis
- Hydroxymethylglutaryl CoA -> Acetoacetate + Acetyl-CoA in the cytosol. Hydroxymethylglutaryl-CoA lyase (EC 4.1.3.4), no gene assigned.

Inorganic polyphosphates metabolism
- H2O + Diphosphate -> 2 Phosphate + H+ in the cytosol. Inorganic diphosphatase, encoded by PINHENFL_04511.

Polyprenyl Metabolism
- Geranylgeranyl diphosphate + 7 Isopentenyl diphosphate + H+ -> 7 Diphosphate + Undecaprenyl diphosphate in the cytosol. IPDPUDCT, no gene assigned.

Amino acid metabolism: Valine, Leucine and Isoleucine biosynthesis
- (S)-2-Aceto-2-hydroxybutanoate -> (R)-3-Hydroxy-3-methyl-2-oxopentanoate in the cytosol. Ketol-acid reductoisomerase, no gene assigned.
- (R)-3-Hydroxy-3-methyl-2-oxopentanoate + H+ + NADPH -> (R)-2,3-Dihydroxy-3-methylpentanoate + NADP+ in the cytosol. Ketol-acid reductoisomerase, (R)-2,3-Dihydroxy-3-methylpentanoate forming, no gene assigned.

Fatty acid elongation
- Acetyl-CoA + 20 H+ + 7 Malonyl CoA + 14 NADPH -> 7 CO2 + 8 CoA + 6 H2O + Hexadecanoate (n-C16:0) + 14 NADP+ in the cytosol. B-ketoacyl synthetase (palmitate, n-C16:0) (EC 2.3.1.41, 2.3.1.85), encoded by PINHENFL_00960 or (PINHENFL_00962 and PINHENFL_00963).

Cysteine and methionine metabolism
- L-Methionine <-> D-Methionine in the cytosol. METRR, encoded by PINHENFL_03524.

Inositol phosphate metabolism
- D-Glucose 6-phosphate -> 1D-myo-Inositol 1-phosphate in the cytosol. Myo Inositol 1 phosphate synthase (EC 5.5.1.4), no gene assigned.

Propanoate metabolism
- CoA + (S)-Methylmalonate semialdehyde + NAD+ -> CO2 + NADH + Propanoyl-CoA in the cytosol. (S)-Methylmalonate semialdehyde:NAD+ oxidoreductase (CoA-propanoylating) (EC 1.2.1.27), no gene assigned.
- FAD + Propanoyl-CoA <-> FADH2 + Propenoyl-CoA in the cytosol. PPNDH2, no gene assigned.

Channel-type facilitator
- Nitrite [cytosol] <-> Nitrite [extracellular space]. Nitrite transport, extracellular, encoded by PINHENFL_01264 or PINHENFL_02787.
- Zinc [extracellular space] -> Zinc [cytosol]. Cation Diffusion Facilitator (Cdf) Tcdb:2.A.4.2.3, encoded by PINHENFL_00717 or PINHENFL_01412.

Other
- H+ + Ammonia <-> Ammonium in the cytosol. Ammomnium proton dissociation, spontaneous (no gene).

NO3 transport
- Nitrate [extracellular space] <-> Nitrate [cytosol]. Nitrate transport, extracellular, encoded by PINHENFL_01264 or PINHENFL_02787.

Biomass and maintenance functions
- ATP + H2O -> ADP + H+ + Phosphate in the cytosol. Nucleoside-triphosphatase (ATP) (EC 3.6.1.15, 3.6.1.3, 3.6.1.5, 3.6.1.8, 3.6.3.1, 3.6.3.10, 3.6.3.11, 3.6.3.12, 3.6.3.14, 3.6.3.15, 3.6.3.16, 3.6.3.17, 3.6.3.18, 3.6.3.19, 3.6.3.2, 3.6.3.20, 3.6.3.21, 3.6.3.22, 3.6.3.23, 3.6.3.24, 3.6.3.25, 3.6.3.26, 3.6.3.27, 3.6.3.28, 3.6.3.29, 3.6.3.3, 3.6.3.30, 3.6.3.31, 3.6.3.32, 3.6.3.33, 3.6.3.34, 3.6.3.35, 3.6.3.36, 3.6.3.37, 3.6.3.38, 3.6.3.39, 3.6.3.4, 3.6.3.40, 3.6.3.41, 3.6.3.42, 3.6.3.43, 3.6.3.44, 3.6.3.46, 3.6.3.47, 3.6.3.48, 3.6.3.49, 3.6.3.5, 3.6.3.50, 3.6.3.51, 3.6.3.52, 3.6.3.53, 3.6.3.54, 3.6.3.6, 3.6.3.7, 3.6.3.8, 3.6.3.9, 3.6.4.1, 3.6.4.10, 3.6.4.11, 3.6.4.12, 3.6.4.13, 3.6.4.2, 3.6.4.3, 3.6.4.4, 3.6.4.5, 3.6.4.6, 3.6.4.7, 3.6.4.8, 3.6.4.9), encoded by PINHENFL_02375 or PINHENFL_04856.
- ATP + H2O -> ADP + H+ + Phosphate in the cytosol. ATP maintenance requirement (EC 3.6.1.15, 3.6.1.3, 3.6.1.5), no gene assigned.

Stickland Reaction
- (S)-3-Methyl-2-oxopentanoate + CoA + 4 H+ + NAD+ -> CO2 + 2-methylbutanoyl-CoA + NADH in the cytosol. OIVD2E, no gene assigned.

D-Arginine and D-ornithine metabolism
- Ornithine -> D-Ornithine in the cytosol. ORNR, encoded by PINHENFL_03524.

ORN transport
- ATP [cytosol] + H2O [cytosol] + Ornithine [extracellular space] -> ADP [cytosol] + H+ [cytosol] + Ornithine [cytosol] + Phosphate [cytosol]. Ornithine transport via ABC system (EC 3.6.3.21), encoded by PINHENFL_03012.

Photorespiration/Glyoxylate Degredation
- H+ + Oxalate -> CO2 + Formate in the cytosol. Oxalate decarboxylase (EC 4.1.1.2), encoded by PINHENFL_04350.

Porphyrin and chlorophyll metabolism
- Dihydrosirohydrochlorin + NADP+ -> H+ + NADPH + Sirohydrochlorin in the cytosol. PC2DHG, encoded by PINHENFL_03029.

Phenylalanine metabolism
- H2O + O2 + Phenethylamine -> Hydrogen peroxide + Ammonium + Phenylacetaldehyde in the cytosol. Phenethylamine oxidase (EC 1.4.3.21, 1.4.3.22, 1.4.3.4, 1.4.3.6), no gene assigned.
- O2 + Phenylpyruvate -> 2-Hydroxyphenylacetate + CO2 in the cytosol. Phenylpyruvate:oxygen oxidoreductase (hydroxylating,decarboxylating) (EC 1.13.11.27), encoded by PINHENFL_01790.

Aromatic Compounds Degradation, Homogentisate pathway
- O2 + L-Phenylalanine + Tetrahydromonapterin -> Dihydromonapterin + H2O + L-Tyrosine in the cytosol. L Phenylalanine tetrahydrobiopterinoxygen oxidoreductase  Tetrahydromonapterin, no gene assigned.

Phosphonate and phosphate metabolism
- H2O + NAD+ + Phosphonate <-> 3 H+ + NADH + Phosphate in the cytosol. PHNO, no gene assigned.

Purine metabolism (De novo)
- ATP + Glycine + 5-Phospho-beta-D-ribosylamine <-> ADP + N1-(5-Phospho-D-ribosyl)glycinamide + H+ + Phosphate in the cytosol. Phosphoribosylamine---glycine ligase (EC 6.3.4.13), no gene assigned.

Translation
- Alpha-D-Ribose 5-phosphate + Uracil -> H2O + Pseudouridine 5 phosphate in the cytosol. Pseudouridylate synthase, encoded by PINHENFL_04563.

Vitamin B6 metabolism
- H+ + NADPH + Pyridoxal -> NADP+ + Pyridoxine in the cytosol. Pyridoxine:NADP+ 4-oxidoreductase (EC 1.1.1.65), encoded by PINHENFL_02458.

Phenylalanine, tyrosine and tryptophan biosynthesis
- Pyrroloquinoline-quinone + Shikimate <-> 3-Dehydroshikimate + Reduced pyrroloquinoline-quinone in the cytosol. QSDH, encoded by PINHENFL_03301.
- Pyrroloquinoline-quinone + Quinate <-> 3-Dehydroquinate + Reduced pyrroloquinoline-quinone in the cytosol. Quinate dehydrogenase  pyrroloquinoline quinone (EC 1.1.5.8, 1.1.99.25), encoded by PINHENFL_03301.

superoxide radicals degradation
- 2 H+ + 2 Superoxide anion -> Hydrogen peroxide + O2 in the periplasm. Superoxide dismutase (EC 1.15.1.1), encoded by PINHENFL_04911.

Oxidoreduction of electron transfer metabolites
- H+ + NADPH + Succinyl-CoA <-> CoA + NADP+ + Succinic semialdehyde in the cytosol. Succinyl-coA reductase (NADPH) (EC 1.2.1.76), encoded by PINHENFL_04591.

Thiamine metabolism
- L-Cysteine + 1-deoxy-D-xylulose + Oxidized ferredoxin + L-Tyrosine -> 4-Hydroxy-benzyl alcohol + 4-Methyl-5-(2-hydroxyethyl)-thiazole + CO2 + Reduced ferredoxin + H2O + 2 H+ + Ammonium + Pyruvate in the cytosol. Thiazole synthesis from xylulose, encoded by PINHENFL_00628.

Aminosugar metabolism
- H2O + UDP-N-acetyl-D-glucosamine <-> N-Acetyl-D-mannosamine + H+ + UDP in the cytosol. UDP-N-acetyl-D-glucosamine 2-epimerase (Hydrolysis) (EC 3.2.1.183, 5.1.3.14, 5.1.3.7), encoded by PINHENFL_02249.

Nucleotides and nucleic acids
- 2 H2O + O2 + Urate -> Allantoin + CO2 + Hydrogen peroxide in the cytosol. Uricase (EC 1.7.3.3), encoded by PINHENFL_01342 and PINHENFL_02553 and PINHENFL_02566 and PINHENFL_02567.